Pathway: Metabolic pathways - Flavobacterium pallidum (part 3 of 6)
KEGG pathway fpal01100
Organism: Flavobacterium pallidum (Prokaryotes > Bacteria > Bacteroidota > Flavobacterium)
The steps and any description are KEGG's general ones. This genome's genes are matched to them by orthology.

[Riboflavin biosynthesis, plants and bacteria, GTP => riboflavin/FMN/FAD (module M00125, partly present)]
3) 5-Amino-6-(5'-phosphoribosylamino)uracil <=> 5-Amino-6-(5'-phospho-D-ribitylamino)uracil. 5-Amino-6-(5'-phospho-D-ribitylamino)uracil + NADP+ <=> 5-Amino-6-(5'-phosphoribosylamino)uracil + NADPH + H+ (R03458, EC 1.1.1.193). Catalysed by diaminohydroxyphosphoribosylaminopyrimidine deaminase / 5-amino-6-(5-phosphoribosylamino)uracil reductase: ribD.
4) 5-Amino-6-(5'-phospho-D-ribitylamino)uracil <=> 5-Amino-6-(1-D-ribitylamino)uracil. Reaction R07280. No gene is listed for this step.
5) New starting compound: D-Ribulose 5-phosphate <=> L-3,4-Dihydroxybutan-2-one 4-phosphate. D-Ribulose 5-phosphate <=> L-3,4-Dihydroxybutan-2-one 4-phosphate + Formate (R07281, EC 4.1.99.12). Catalysed by 3,4-dihydroxy 2-butanone 4-phosphate synthase / GTP cyclohydrolase II: ribB.
6) 5-Amino-6-(1-D-ribitylamino)uracil + L-3,4-Dihydroxybutan-2-one 4-phosphate <=> 6,7-Dimethyl-8-(D-ribityl)lumazine. 5-Amino-6-(1-D-ribitylamino)uracil + L-3,4-Dihydroxybutan-2-one 4-phosphate <=> 6,7-Dimethyl-8-(D-ribityl)lumazine + 2 H2O + Orthophosphate (R04457, EC 2.5.1.78). Catalysed by 6,7-dimethyl-8-ribityllumazine synthase: HYN49_07980.
7) 6,7-Dimethyl-8-(D-ribityl)lumazine <=> Riboflavin. 2 6,7-Dimethyl-8-(D-ribityl)lumazine <=> Riboflavin + 5-Amino-6-(1-D-ribitylamino)uracil (R00066, EC 2.5.1.9). Catalysed by riboflavin synthase: HYN49_04060.
8) Riboflavin <=> FMN. ATP + Riboflavin <=> ADP + FMN (R00549, EC 2.7.1.26). Catalysed by riboflavin kinase / FMN adenylyltransferase: HYN49_02480.
9) FMN <=> FAD. ATP + FMN <=> Diphosphate + FAD (R00161, EC 2.7.7.2). Catalysed by riboflavin kinase / FMN adenylyltransferase: HYN49_02480.

[Pentose phosphate pathway (Pentose phosphate cycle) (module M00004, partly present)]
1) beta-D-Glucose 6-phosphate <=> D-Glucono-1,5-lactone 6-phosphate. Reaction R02736 or R10907. No gene is listed for this step.
2) D-Glucono-1,5-lactone 6-phosphate <=> 6-Phospho-D-gluconate. D-Glucono-1,5-lactone 6-phosphate + H2O <=> 6-Phospho-D-gluconate (R02035, EC 3.1.1.31). Catalysed by 6-phosphogluconolactonase: HYN49_11020.
3) 6-Phospho-D-gluconate <=> D-Ribulose 5-phosphate. Reaction R01528 or R10221. No gene is listed for this step.
4) D-Ribulose 5-phosphate <=> D-Xylulose 5-phosphate. Reaction R01529 (HYN49_01320), as in step 4 of module M00007.
5) From the product of step 3: D-Ribulose 5-phosphate <=> D-Ribose 5-phosphate. Reaction R01056 (rpiB), as in step 5 of module M00007.
6) D-Ribose 5-phosphate + D-Xylulose 5-phosphate <=> Sedoheptulose 7-phosphate + D-Glyceraldehyde 3-phosphate. Reaction R01641 (HYN49_07790, HYN49_07795), as in step 3 of module M00007.
7) Sedoheptulose 7-phosphate + D-Glyceraldehyde 3-phosphate <=> D-Erythrose 4-phosphate + D-Fructose 6-phosphate. Reaction R08575 (fsa), as in step 2 of module M00007.
8) D-Erythrose 4-phosphate + D-Xylulose 5-phosphate <=> D-Fructose 6-phosphate + D-Glyceraldehyde 3-phosphate. Reaction R01067 (HYN49_07790, HYN49_07795), as in step 1 of module M00007.
9) D-Fructose 6-phosphate <=> alpha-D-Glucose 6-phosphate. Reaction R13199 (HYN49_03140), as in step 2 of module M00001.
10) alpha-D-Glucose 6-phosphate <=> beta-D-Glucose 6-phosphate (R02739, EC 5.3.1.9). Catalysed by glucose-6-phosphate isomerase: HYN49_03140.

[Menaquinone biosynthesis, chorismate (+ polyprenyl-PP) => menaquinol (module M00116, partly present)]
1) Chorismate <=> Isochorismate (R01717, EC 5.4.4.2). Catalysed by isochorismate synthase: HYN49_12400.
2) Isochorismate <=> 2-Succinyl-5-enolpyruvyl-6-hydroxy-3-cyclohexene-1-carboxylate. Isochorismate + 2-Oxoglutarate <=> 2-Succinyl-5-enolpyruvyl-6-hydroxy-3-cyclohexene-1-carboxylate + CO2 (R08165, EC 2.2.1.9). Catalysed by 2-succinyl-5-enolpyruvyl-6-hydroxy-3-cyclohexene-1-carboxylate synthase: menD (HYN49_11945).
3) 2-Succinyl-5-enolpyruvyl-6-hydroxy-3-cyclohexene-1-carboxylate <=> (1R,6R)-6-Hydroxy-2-succinylcyclohexa-2,4-diene-1-carboxylate. Reaction R08166. No gene is listed for this step.
4) (1R,6R)-6-Hydroxy-2-succinylcyclohexa-2,4-diene-1-carboxylate <=> 2-Succinylbenzoate. 2-Succinylbenzoate + H2O <=> (1R,6R)-6-Hydroxy-2-succinylcyclohexa-2,4-diene-1-carboxylate (R04031, EC 4.2.1.113). Catalysed by o-succinylbenzoate synthase: HYN49_11885.
5) 2-Succinylbenzoate <=> 2-Succinylbenzoyl-CoA. ATP + 2-Succinylbenzoate + CoA <=> AMP + Diphosphate + 2-Succinylbenzoyl-CoA (R04030, EC 6.2.1.26). Catalysed by o-succinylbenzoate---CoA ligase: HYN49_03500.
6) 2-Succinylbenzoyl-CoA <=> 1,4-Dihydroxy-2-naphthoyl-CoA. 2-Succinylbenzoyl-CoA <=> 1,4-Dihydroxy-2-naphthoyl-CoA + H2O (R07263, EC 4.1.3.36). Catalysed by naphthoate synthase: HYN49_11915.
7) 1,4-Dihydroxy-2-naphthoyl-CoA <=> 1,4-Dihydroxy-2-naphthoate. 1,4-Dihydroxy-2-naphthoyl-CoA + H2O <=> 1,4-Dihydroxy-2-naphthoate + CoA (R07262, EC 3.1.2.28). Catalysed by 1,4-dihydroxy-2-naphthoyl-CoA hydrolase: HYN49_12405.
8) 1,4-Dihydroxy-2-naphthoate + all-trans-Polyprenyl diphosphate <=> Demethylmenaquinol. all-trans-Polyprenyl diphosphate + 1,4-Dihydroxy-2-naphthoate <=> Demethylmenaquinol + Diphosphate + CO2 (R10757, EC 2.5.1.74). Catalysed by 1,4-dihydroxy-2-naphthoate polyprenyltransferase: menA (HYN49_11900).
9) Demethylmenaquinol <=> Menaquinol. Demethylmenaquinol + S-Adenosyl-L-methionine <=> Menaquinol + S-Adenosyl-L-homocysteine (R09736, EC 2.1.1.163). Catalysed by demethylmenaquinone methyltransferase / 2-methoxy-6-polyprenyl-1,4-benzoquinol methylase: HYN49_06040.

[Lysine biosynthesis, succinyl-DAP pathway, aspartate => lysine (module M00016, partly present)]
1) L-Aspartate <=> 4-Phospho-L-aspartate. Reaction R00480 (HYN49_02755, HYN49_09290), as in step 1 of module M00018.
2) 4-Phospho-L-aspartate <=> L-Aspartate 4-semialdehyde. Reaction R02291 (HYN49_04150), as in step 2 of module M00018.
3) L-Aspartate 4-semialdehyde <=> (2S,4S)-4-Hydroxy-2,3,4,5-tetrahydrodipicolinate. L-Aspartate 4-semialdehyde + Pyruvate <=> (2S,4S)-4-Hydroxy-2,3,4,5-tetrahydrodipicolinate + H2O (R10147, EC 4.3.3.7). Catalysed by 4-hydroxy-tetrahydrodipicolinate synthase: HYN49_14235.
4) (2S,4S)-4-Hydroxy-2,3,4,5-tetrahydrodipicolinate <=> 2,3,4,5-Tetrahydrodipicolinate. 2,3,4,5-Tetrahydrodipicolinate + NAD+ + H2O <=> (2S,4S)-4-Hydroxy-2,3,4,5-tetrahydrodipicolinate + NADH + H+ (R04198, EC 1.17.1.8). Catalysed by 4-hydroxy-tetrahydrodipicolinate reductase: dapB (HYN49_08015). Alternatively: 2,3,4,5-Tetrahydrodipicolinate + NADP+ + H2O <=> (2S,4S)-4-Hydroxy-2,3,4,5-tetrahydrodipicolinate + NADPH + H+ (R04199, EC 1.17.1.8). Catalysed by 4-hydroxy-tetrahydrodipicolinate reductase: dapB.
5) 2,3,4,5-Tetrahydrodipicolinate <=> N-Succinyl-2-L-amino-6-oxoheptanedioate. Succinyl-CoA + 2,3,4,5-Tetrahydrodipicolinate + H2O <=> CoA + N-Succinyl-2-L-amino-6-oxoheptanedioate (R04365, EC 2.3.1.117). Catalysed by 2,3,4,5-tetrahydropyridine-2,6-dicarboxylate N-succinyltransferase: HYN49_09220.
6) N-Succinyl-2-L-amino-6-oxoheptanedioate <=> N-Succinyl-LL-2,6-diaminoheptanedioate. N-Succinyl-LL-2,6-diaminoheptanedioate + 2-Oxoglutarate <=> N-Succinyl-2-L-amino-6-oxoheptanedioate + L-Glutamate (R04475, EC 2.6.1.17). Catalysed by acetylornithine/N-succinyldiaminopimelate aminotransferase: HYN49_14680.
7) N-Succinyl-LL-2,6-diaminoheptanedioate <=> LL-2,6-Diaminoheptanedioate. Reaction R02734. No gene is listed for this step.
8) LL-2,6-Diaminoheptanedioate <=> meso-2,6-Diaminoheptanedioate. Reaction R02735. No gene is listed for this step.
9) meso-2,6-Diaminoheptanedioate <=> L-Lysine. meso-2,6-Diaminoheptanedioate <=> L-Lysine + CO2 (R00451, EC 4.1.1.20). Catalysed by diaminopimelate decarboxylase: lysA (HYN49_09605).

[Methionine biosynthesis, aspartate => homoserine => methionine (module M00017, partly present)]
1) L-Aspartate <=> 4-Phospho-L-aspartate. Reaction R00480 (HYN49_02755, HYN49_09290), as in step 1 of module M00018.
2) 4-Phospho-L-aspartate <=> L-Aspartate 4-semialdehyde. Reaction R02291 (HYN49_04150), as in step 2 of module M00018.
3) L-Aspartate 4-semialdehyde <=> L-Homoserine. Reaction R01773 (HYN49_09535, HYN49_09290), as in step 3 of module M00018. Alternatively: Reaction R01775 (HYN49_09535, HYN49_09290), as in step 3 of module M00018.
4) L-Homoserine <=> O-Succinyl-L-homoserine. Reaction R01777. No gene is listed for this step.
5) O-Succinyl-L-homoserine <=> L-Cystathionine. Reaction R03260. No gene is listed for this step.
6) From the product of step 3: L-Homoserine <=> O-Phospho-L-homoserine. Reaction R01771 (HYN49_09285), as in step 4 of module M00018.
7) O-Phospho-L-homoserine <=> L-Cystathionine. Reaction R13363. No gene is listed for this step.
8) L-Cystathionine <=> L-Homocysteine. L-Cystathionine + H2O <=> L-Homocysteine + Ammonia + Pyruvate (R01286, EC 4.4.1.13). Catalysed by cysteine-S-conjugate beta-lyase: HYN49_03050.
9) L-Homocysteine <=> L-Methionine. 5-Methyltetrahydrofolate + L-Homocysteine <=> Tetrahydrofolate + L-Methionine (R00946, EC 2.1.1.13). Catalysed by 5-methyltetrahydrofolate--homocysteine methyltransferase: HYN49_06115, HYN49_06120.

[Phenylacetate degradation, phenylaxetate => acetyl-CoA/succinyl-CoA (module M00878, partly present)]
1) Phenylacetic acid <=> Phenylacetyl-CoA. Reaction R02539. No gene is listed for this step.
2) Phenylacetyl-CoA <=> 2-(1,2-Epoxy-1,2-dihydrophenyl)acetyl-CoA. Phenylacetyl-CoA + Oxygen + NADPH + H+ <=> 2-(1,2-Epoxy-1,2-dihydrophenyl)acetyl-CoA + H2O + NADP+ (R09838, EC 1.14.13.149). Catalysed by ring-1,2-phenylacetyl-CoA epoxidase subunit PaaA: HYN49_00860; ring-1,2-phenylacetyl-CoA epoxidase subunit PaaB: HYN49_00855; ring-1,2-phenylacetyl-CoA epoxidase subunit PaaC: paaI (HYN49_00850); ring-1,2-phenylacetyl-CoA epoxidase subunit PaaD: paaJ (HYN49_00845); ring-1,2-phenylacetyl-CoA epoxidase subunit PaaE: paaK (HYN49_00865), HYN49_03635.
3) 2-(1,2-Epoxy-1,2-dihydrophenyl)acetyl-CoA <=> 2-Oxepin-2(3H)-ylideneacetyl-CoA (R09837, EC 5.3.3.18). Catalysed by 2-(1,2-epoxy-1,2-dihydrophenyl)acetyl-CoA isomerase: HYN49_00840.
4) 2-Oxepin-2(3H)-ylideneacetyl-CoA <=> 3-Oxo-5,6-dehydrosuberyl-CoA semialdehyde. 2-Oxepin-2(3H)-ylideneacetyl-CoA + H2O <=> 3-Oxo-5,6-dehydrosuberyl-CoA semialdehyde (R09836, EC 3.3.2.12). Catalysed by oxepin-CoA hydrolase / 3-oxo-5,6-dehydrosuberyl-CoA semialdehyde dehydrogenase: HYN49_00820.
5) 3-Oxo-5,6-dehydrosuberyl-CoA semialdehyde <=> 3-Oxo-5,6-dehydrosuberyl-CoA. 3-Oxo-5,6-dehydrosuberyl-CoA semialdehyde + NADP+ + H2O <=> 3-Oxo-5,6-dehydrosuberyl-CoA + NADPH + H+ (R09820, EC 1.2.1.91). Catalysed by oxepin-CoA hydrolase / 3-oxo-5,6-dehydrosuberyl-CoA semialdehyde dehydrogenase: HYN49_00820.
6) 3-Oxo-5,6-dehydrosuberyl-CoA <=> 5-Carboxy-2-pentenoyl-CoA. 3-Oxo-5,6-dehydrosuberyl-CoA + CoA <=> 5-Carboxy-2-pentenoyl-CoA + Acetyl-CoA (R09839, EC 2.3.1.223). Catalysed by 2-(1,2-epoxy-1,2-dihydrophenyl)acetyl-CoA isomerase: HYN49_00840.
7) 5-Carboxy-2-pentenoyl-CoA <=> (3S)-3-Hydroxyadipyl-CoA. Reaction R06942. No gene is listed for this step.
8) (3S)-3-Hydroxyadipyl-CoA <=> 3-Oxoadipyl-CoA. (3S)-3-Hydroxyadipyl-CoA + NAD+ <=> 3-Oxoadipyl-CoA + NADH + H+ (R06941, EC 1.1.1.157). Catalysed by 3-hydroxybutyryl-CoA dehydrogenase: HYN49_00835, HYN49_08705.
9) 3-Oxoadipyl-CoA <=> Succinyl-CoA. Succinyl-CoA + Acetyl-CoA <=> CoA + 3-Oxoadipyl-CoA (R00829, EC 2.3.1.16). Catalysed by acetyl-CoA acyltransferase: HYN49_10515.

[NAD biosynthesis, tryptophan => quinolinate => NAD (module M00912, partly present)]
1) L-Tryptophan <=> L-Formylkynurenine. L-Tryptophan + Oxygen <=> L-Formylkynurenine (R00678, EC 1.13.11.11). Catalysed by tryptophan 2,3-dioxygenase: HYN49_03125.
2) L-Formylkynurenine <=> L-Kynurenine. Reaction R01959. No gene is listed for this step.
3) L-Kynurenine <=> 3-Hydroxy-L-kynurenine. L-Kynurenine + Oxygen + NADPH + H+ <=> 3-Hydroxy-L-kynurenine + NADP+ + H2O (R01960, EC 1.14.13.9). Catalysed by kynurenine 3-monooxygenase: HYN49_06230.
4) 3-Hydroxy-L-kynurenine <=> 3-Hydroxyanthranilate. 3-Hydroxy-L-kynurenine + H2O <=> 3-Hydroxyanthranilate + L-Alanine (R02668, EC 3.7.1.3). Catalysed by kynureninase: kynU (HYN49_06220).
5) 3-Hydroxyanthranilate <=> 2-Amino-3-carboxymuconate semialdehyde. 3-Hydroxyanthranilate + Oxygen <=> 2-Amino-3-carboxymuconate semialdehyde (R02665, EC 1.13.11.6). Catalysed by 3-hydroxyanthranilate 3,4-dioxygenase: HYN49_02775.
6) 2-Amino-3-carboxymuconate semialdehyde <=> Quinolinate. Quinolinate + H2O <=> 2-Amino-3-carboxymuconate semialdehyde (R04293). Non-enzymatic.
7) Quinolinate <=> Nicotinate D-ribonucleotide. Nicotinate D-ribonucleotide + Diphosphate + CO2 <=> Quinolinate + 5-Phospho-alpha-D-ribose 1-diphosphate (R03348, EC 2.4.2.19). Catalysed by nicotinate-nucleotide pyrophosphorylase (carboxylating): nadC (HYN49_14310).
8) Nicotinate D-ribonucleotide <=> Deamino-NAD+. ATP + Nicotinate D-ribonucleotide <=> Diphosphate + Deamino-NAD+ (R03005, EC 2.7.7.18). Catalysed by nicotinate-nucleotide adenylyltransferase: HYN49_03015.
9) Deamino-NAD+ <=> NAD+. ATP + Deamino-NAD+ + Ammonia <=> AMP + Diphosphate + NAD+ (R00189, EC 6.3.1.5). Catalysed by NAD+ synthase: nadE (HYN49_01430).

[De novo pyrimidine biosynthesis, glutamine (+ PRPP) => UMP (module M00051, partly present)]
1) L-Glutamine <=> Carbamoyl phosphate. 2 ATP + L-Glutamine + HCO3- + H2O <=> 2 ADP + Orthophosphate + L-Glutamate + Carbamoyl phosphate (R00575, EC 6.3.5.5). Catalysed by carbamoyl-phosphate synthase large subunit: HYN49_14775; carbamoyl-phosphate synthase small subunit: HYN49_00485.
2) Carbamoyl phosphate <=> N-Carbamoyl-L-aspartate. Carbamoyl phosphate + L-Aspartate <=> Orthophosphate + N-Carbamoyl-L-aspartate (R01397, EC 2.1.3.2). Catalysed by aspartate carbamoyltransferase catalytic subunit: HYN49_14090.
3) N-Carbamoyl-L-aspartate <=> (S)-Dihydroorotate. (S)-Dihydroorotate + H2O <=> N-Carbamoyl-L-aspartate (R01993, EC 3.5.2.3). Catalysed by dihydroorotase: HYN49_02325, HYN49_11005.
4) (S)-Dihydroorotate <=> Orotate. (S)-Dihydroorotate + Quinone <=> Orotate + Hydroquinone (R01868, EC 1.3.5.2). Catalysed by dihydroorotate dehydrogenase: HYN49_09755.
5) Orotate + 5-Phospho-alpha-D-ribose 1-diphosphate <=> Orotidine 5'-phosphate. Orotidine 5'-phosphate + Diphosphate <=> Orotate + 5-Phospho-alpha-D-ribose 1-diphosphate (R01870, EC 2.4.2.10). Catalysed by orotate phosphoribosyltransferase: HYN49_12795.
6) Orotidine 5'-phosphate <=> UMP. Orotidine 5'-phosphate <=> UMP + CO2 (R00965, EC 4.1.1.23). Catalysed by orotidine-5'-phosphate decarboxylase: pyrF (HYN49_09275).

[Pimeloyl-ACP biosynthesis, BioC-BioH pathway, malonyl-ACP => pimeloyl-ACP (module M00572, partly present)]
1) Malonyl-[acyl-carrier protein] <=> Malonyl-[acp] methyl ester. Reaction R09543. No gene is listed for this step.
2) Malonyl-[acp] methyl ester <=> 3-Ketoglutaryl-[acp] methyl ester. Malonyl-[acp] methyl ester + Malonyl-[acyl-carrier protein] <=> 3-Ketoglutaryl-[acp] methyl ester + CO2 + Acyl-carrier protein (R10115, EC 2.3.1.179, 2.3.1.41). Catalysed by 3-oxoacyl-[acyl-carrier-protein] synthase I: HYN49_11480; 3-oxoacyl-[acyl-carrier-protein] synthase II: fabF.
3) 3-Ketoglutaryl-[acp] methyl ester <=> 3-Hydroxyglutaryl-[acp] methyl ester. 3-Ketoglutaryl-[acp] methyl ester + NADPH + H+ <=> 3-Hydroxyglutaryl-[acp] methyl ester + NADP+ (R10116, EC 1.1.1.100). Catalysed by 3-oxoacyl-[acyl-carrier protein] reductase: fabG.
4) 3-Hydroxyglutaryl-[acp] methyl ester <=> Enoylglutaryl-[acp] methyl ester. 3-Hydroxyglutaryl-[acp] methyl ester <=> Enoylglutaryl-[acp] methyl ester + H2O (R10117, EC 4.2.1.59). Catalysed by 3-hydroxyacyl-[acyl-carrier-protein] dehydratase: HYN49_11475.
5) Enoylglutaryl-[acp] methyl ester <=> Glutaryl-[acp] methyl ester. Reaction R10118. No gene is listed for this step.
6) Glutaryl-[acp] methyl ester <=> 3-Ketopimeloyl-[acp] methyl ester. Glutaryl-[acp] methyl ester + Malonyl-[acyl-carrier protein] <=> 3-Ketopimeloyl-[acp] methyl ester + CO2 + Acyl-carrier protein (R10119, EC 2.3.1.179, 2.3.1.41). Catalysed by 3-oxoacyl-[acyl-carrier-protein] synthase I: HYN49_11480; 3-oxoacyl-[acyl-carrier-protein] synthase II: fabF.
7) 3-Ketopimeloyl-[acp] methyl ester <=> 3-Hydroxypimeloyl-[acp] methyl ester. 3-Ketopimeloyl-[acp] methyl ester + NADPH + H+ <=> 3-Hydroxypimeloyl-[acp] methyl ester + NADP+ (R10120, EC 1.1.1.100). Catalysed by 3-oxoacyl-[acyl-carrier protein] reductase: fabG.
8) 3-Hydroxypimeloyl-[acp] methyl ester <=> Enoylpimeloyl-[acp] methyl ester. 3-Hydroxypimeloyl-[acp] methyl ester <=> Enoylpimeloyl-[acp] methyl ester + H2O (R10121, EC 4.2.1.59). Catalysed by 3-hydroxyacyl-[acyl-carrier-protein] dehydratase: HYN49_11475.
9) Enoylpimeloyl-[acp] methyl ester <=> Pimeloyl-[acyl-carrier protein] methyl ester. Reaction R10122. No gene is listed for this step.
10) Pimeloyl-[acyl-carrier protein] methyl ester <=> Pimeloyl-[acyl-carrier protein]. Reaction R09725. No gene is listed for this step.

[PreQ1 biosynthesis, GTP => 7-Aminomethyl-7-deazaguanine (module M00988, partly present)]
1) GTP <=> Formamidopyrimidine nucleoside triphosphate. Reaction R00428 (folE, HYN49_14395), as in step 1 of module M00126.
2) Formamidopyrimidine nucleoside triphosphate <=> 2,5-Diaminopyrimidine nucleoside triphosphate. Reaction R05046 (folE, HYN49_14395), as in step 2 of module M00126.
3) 2,5-Diaminopyrimidine nucleoside triphosphate <=> 2,5-Diamino-6-(5'-triphosphoryl-3',4'-trihydroxy-2'-oxopentyl)-amino-4-oxopyrimidine. Reaction R05048 (folE, HYN49_14395), as in step 3 of module M00126.
4) 2,5-Diamino-6-(5'-triphosphoryl-3',4'-trihydroxy-2'-oxopentyl)-amino-4-oxopyrimidine <=> 7,8-Dihydroneopterin 3'-triphosphate. Reaction R04639 (folE, HYN49_14395), as in step 4 of module M00126.
5) 7,8-Dihydroneopterin 3'-triphosphate <=> 6-Carboxy-5,6,7,8-tetrahydropterin. 7,8-Dihydroneopterin 3'-triphosphate + H2O <=> 6-Carboxy-5,6,7,8-tetrahydropterin + Acetaldehyde + Triphosphate (R09959, EC 4.1.2.50). Catalysed by 6-pyruvoyltetrahydropterin/6-carboxytetrahydropterin synthase: HYN49_04045, HYN49_07185.
6) 6-Carboxy-5,6,7,8-tetrahydropterin <=> 7-Carboxy-7-carbaguanine. 6-Carboxy-5,6,7,8-tetrahydropterin <=> 7-Carboxy-7-carbaguanine + Ammonia (R10002, EC 4.3.99.3). Catalysed by 7-carboxy-7-deazaguanine synthase: HYN49_06280.
7) 7-Carboxy-7-carbaguanine <=> 7-Cyano-7-carbaguanine. Reaction R09978. No gene is listed for this step.
8) 7-Cyano-7-carbaguanine <=> 7-Aminomethyl-7-carbaguanine. Reaction R07605. No gene is listed for this step.

[Shikimate pathway, phosphoenolpyruvate + erythrose-4P => chorismate (module M00022, partly present)]
1) Phosphoenolpyruvate + D-Erythrose 4-phosphate <=> 2-Dehydro-3-deoxy-D-arabino-heptonate 7-phosphate. Reaction R01826. No gene is listed for this step.
2) 2-Dehydro-3-deoxy-D-arabino-heptonate 7-phosphate <=> 3-Dehydroquinate. 2-Dehydro-3-deoxy-D-arabino-heptonate 7-phosphate <=> 3-Dehydroquinate + Orthophosphate (R03083, EC 4.2.3.4). Catalysed by 3-dehydroquinate synthase: aroB (HYN49_13850).
3) 3-Dehydroquinate <=> 3-Dehydroshikimate. 3-Dehydroquinate <=> 3-Dehydroshikimate + H2O (R03084, EC 4.2.1.10). Catalysed by 3-dehydroquinate dehydratase II: aroQ (HYN49_14945).
4) 3-Dehydroshikimate <=> Shikimate. Reaction R02413. No gene is listed for this step.
5) Shikimate <=> Shikimate 3-phosphate. ATP + Shikimate <=> ADP + Shikimate 3-phosphate (R02412, EC 2.7.1.71). Catalysed by shikimate kinase: HYN49_07815.
6) Shikimate 3-phosphate <=> 5-O-(1-Carboxyvinyl)-3-phosphoshikimate. Phosphoenolpyruvate + Shikimate 3-phosphate <=> Orthophosphate + 5-O-(1-Carboxyvinyl)-3-phosphoshikimate (R03460, EC 2.5.1.19). Catalysed by 3-phosphoshikimate 1-carboxyvinyltransferase: HYN49_06210.
7) 5-O-(1-Carboxyvinyl)-3-phosphoshikimate <=> Chorismate. 5-O-(1-Carboxyvinyl)-3-phosphoshikimate <=> Chorismate + Orthophosphate (R01714, EC 4.2.3.5). Catalysed by chorismate synthase: HYN49_11280.

[C5 isoprenoid biosynthesis, mevalonate pathway (module M00095, partly present)]
1) Acetyl-CoA <=> Acetoacetyl-CoA. 2 Acetyl-CoA <=> CoA + Acetoacetyl-CoA (R00238, EC 2.3.1.16, 2.3.1.9). Catalysed by acetyl-CoA C-acetyltransferase: HYN49_10665, HYN49_11125; acetyl-CoA acyltransferase: HYN49_10515.
2) Acetoacetyl-CoA + Acetyl-CoA <=> (S)-3-Hydroxy-3-methylglutaryl-CoA. (S)-3-Hydroxy-3-methylglutaryl-CoA + CoA <=> Acetyl-CoA + H2O + Acetoacetyl-CoA (R01978, EC 2.3.3.10). Catalysed by hydroxymethylglutaryl-CoA synthase: HYN49_04285.
3) (S)-3-Hydroxy-3-methylglutaryl-CoA <=> (R)-Mevalonate. Reaction R02082. No gene is listed for this step.
4) (R)-Mevalonate <=> (R)-5-Phosphomevalonate. ATP + (R)-Mevalonate <=> ADP + (R)-5-Phosphomevalonate (R02245, EC 2.7.1.36). Catalysed by mevalonate kinase: HYN49_05620.
5) (R)-5-Phosphomevalonate <=> (R)-5-Diphosphomevalonate. Reaction R03245. No gene is listed for this step.
6) (R)-5-Diphosphomevalonate <=> Isopentenyl diphosphate. ATP + (R)-5-Diphosphomevalonate <=> ADP + Orthophosphate + Isopentenyl diphosphate + CO2 (R01121, EC 4.1.1.33). Catalysed by diphosphomevalonate decarboxylase: mvaD (HYN49_05625).
7) Isopentenyl diphosphate <=> Dimethylallyl diphosphate (R01123, EC 5.3.3.2). Catalysed by isopentenyl-diphosphate Delta-isomerase: HYN49_07180.

[Pyrimidine deoxyribonucleotide biosynthesis, UDP => dTTP (module M00938, partly present)]
1) UDP <=> dUDP. Reaction R02018 (HYN49_02695, HYN49_02700), as in step 7 of module M00053.
2) dUDP <=> dUTP. Reaction R02331 (HYN49_08450), as in step 8 of module M00053.
3) dUTP <=> dUMP. dUTP + H2O <=> dUMP + Diphosphate (R02100, EC 3.6.1.23). Catalysed by dUTP diphosphatase: HYN49_03545.
4) dUMP <=> dTMP. dUMP + 5,10-Methylenetetrahydrofolate <=> Dihydrofolate + dTMP (R02101, EC 2.1.1.45). Catalysed by thymidylate synthase: HYN49_06005.
5) dTMP <=> dTDP. Reaction R02094. No gene is listed for this step.
6) dTDP <=> dTTP. ATP + dTDP <=> ADP + dTTP (R02093, EC 2.7.4.6). Catalysed by nucleoside-diphosphate kinase: HYN49_08450.

[Tyrosine degradation, tyrosine => homogentisate (module M00044, partly present)]
1) L-Tyrosine <=> 3-(4-Hydroxyphenyl)pyruvate. L-Tyrosine + 2-Oxoglutarate <=> 3-(4-Hydroxyphenyl)pyruvate + L-Glutamate (R00734, EC 2.6.1.1, 2.6.1.9). Catalysed by aspartate aminotransferase: HYN49_01640, HYN49_14380; histidinol-phosphate aminotransferase: HYN49_13940.
2) 3-(4-Hydroxyphenyl)pyruvate <=> Homogentisate. 3-(4-Hydroxyphenyl)pyruvate + Oxygen <=> Homogentisate + CO2 (R02521, EC 1.13.11.27). Catalysed by 4-hydroxyphenylpyruvate dioxygenase: hppD (HYN49_03115).
3) Homogentisate <=> 4-Maleylacetoacetate. Homogentisate + Oxygen <=> 4-Maleylacetoacetate (R02519, EC 1.13.11.5). Catalysed by homogentisate 1,2-dioxygenase: HYN49_03110.
4) 4-Maleylacetoacetate <=> 4-Fumarylacetoacetate. Reaction R03181. No gene is listed for this step.
5) 4-Fumarylacetoacetate <=> Acetoacetate + Fumarate. Acetoacetate + Fumarate <=> 4-Fumarylacetoacetate + H2O (R01364, EC 3.7.1.2). Catalysed by fumarylacetoacetase: fahA (HYN49_08785).

[Pantothenate biosynthesis, valine/L-aspartate => pantothenate (module M00119, partly present)]
1) L-Valine <=> 3-Methyl-2-oxobutanoic acid. L-Valine + 2-Oxoglutarate <=> 3-Methyl-2-oxobutanoic acid + L-Glutamate (R01214, EC 2.6.1.42). Catalysed by branched-chain amino acid aminotransferase: HYN49_00800, HYN49_10880, HYN49_14995.
2) 3-Methyl-2-oxobutanoic acid <=> 2-Dehydropantoate. 5,10-Methylenetetrahydrofolate + 3-Methyl-2-oxobutanoic acid + H2O <=> Tetrahydrofolate + 2-Dehydropantoate (R01226, EC 2.1.2.11). Catalysed by 3-methyl-2-oxobutanoate hydroxymethyltransferase: panB (HYN49_10780).
3) 2-Dehydropantoate <=> (R)-Pantoate. Reaction R02472. No gene is listed for this step.
4) New starting compound: L-Aspartate <=> beta-Alanine. L-Aspartate <=> beta-Alanine + CO2 (R00489, EC 4.1.1.11). Catalysed by aspartate 1-decarboxylase: HYN49_05110.
5) (R)-Pantoate + beta-Alanine <=> Pantothenate. ATP + (R)-Pantoate + beta-Alanine <=> AMP + Diphosphate + Pantothenate (R02473, EC 6.3.2.1). Catalysed by pantoate--beta-alanine ligase: HYN49_05115.

[UDP-MurNAc biosynthesis, Fru-6P => UDP-MurNAc (module M00995, partly present)]
1) D-Fructose 6-phosphate <=> D-Glucosamine 6-phosphate. L-Glutamine + D-Fructose 6-phosphate <=> L-Glutamate + D-Glucosamine 6-phosphate (R00768, EC 2.6.1.16). Catalysed by glutamine---fructose-6-phosphate transaminase (isomerizing): glmS (HYN49_05130).
2) D-Glucosamine 6-phosphate <=> alpha-D-Glucosamine 1-phosphate. Reaction R02060. No gene is listed for this step.
3) alpha-D-Glucosamine 1-phosphate <=> N-Acetyl-alpha-D-glucosamine 1-phosphate. Reaction R05332. No gene is listed for this step.
4) N-Acetyl-alpha-D-glucosamine 1-phosphate <=> UDP-N-acetyl-alpha-D-glucosamine. Reaction R00416. No gene is listed for this step.
5) UDP-N-acetyl-alpha-D-glucosamine <=> UDP-N-acetyl-3-(1-carboxyvinyl)-D-glucosamine. Phosphoenolpyruvate + UDP-N-acetyl-alpha-D-glucosamine <=> UDP-N-acetyl-3-(1-carboxyvinyl)-D-glucosamine + Orthophosphate (R00660, EC 2.5.1.7). Catalysed by UDP-N-acetylglucosamine 1-carboxyvinyltransferase: murA (HYN49_14955).
6) UDP-N-acetyl-3-(1-carboxyvinyl)-D-glucosamine <=> UDP-N-acetylmuramate. UDP-N-acetylmuramate + NAD+ <=> UDP-N-acetyl-3-(1-carboxyvinyl)-D-glucosamine + NADH + H+ (R03191, EC 1.3.1.98). Catalysed by UDP-N-acetylmuramate dehydrogenase: HYN49_07945. Alternatively: UDP-N-acetylmuramate + NADP+ <=> UDP-N-acetyl-3-(1-carboxyvinyl)-D-glucosamine + NADPH + H+ (R03192, EC 1.3.1.98). Catalysed by UDP-N-acetylmuramate dehydrogenase: HYN49_07945.

[C1-unit interconversion, prokaryotes (module M00140, partly present)]
1) Tetrahydrofolate <=> 5,10-Methylenetetrahydrofolate. 5,10-Methylenetetrahydrofolate + Glycine + H2O <=> Tetrahydrofolate + L-Serine (R00945, EC 2.1.2.1). Catalysed by glycine hydroxymethyltransferase: glyA (HYN49_08790).
2) 5,10-Methylenetetrahydrofolate <=> 5,10-Methenyltetrahydrofolate. 5,10-Methylenetetrahydrofolate + NADP+ <=> 5,10-Methenyltetrahydrofolate + NADPH (R01220, EC 1.5.1.5). Catalysed by methylenetetrahydrofolate dehydrogenase (NADP+) / methenyltetrahydrofolate cyclohydrolase: HYN49_07445.
3) 5,10-Methenyltetrahydrofolate <=> 10-Formyltetrahydrofolate. 5,10-Methenyltetrahydrofolate + H2O <=> 10-Formyltetrahydrofolate + H+ (R01655, EC 3.5.4.9). Catalysed by methylenetetrahydrofolate dehydrogenase (NADP+) / methenyltetrahydrofolate cyclohydrolase: HYN49_07445.
4) 10-Formyltetrahydrofolate <=> Tetrahydrofolate. Reaction R00943. No gene is listed for this step.

[C4-dicarboxylic acid cycle, phosphoenolpyruvate carboxykinase type (module M00170, partly present)]
1) Phosphoenolpyruvate <=> Oxaloacetate. Orthophosphate + Oxaloacetate <=> H2O + Phosphoenolpyruvate + CO2 (R00345, EC 4.1.1.31). Catalysed by phosphoenolpyruvate carboxylase: HYN49_13880.
2) Oxaloacetate <=> L-Aspartate. L-Aspartate + 2-Oxoglutarate <=> Oxaloacetate + L-Glutamate (R00355, EC 2.6.1.1). Catalysed by aspartate aminotransferase: HYN49_01640, HYN49_14380.
3) L-Aspartate <=> Oxaloacetate. Reaction R00355 (HYN49_01640, HYN49_14380), as in step 2 of module M00170.
4) Oxaloacetate <=> Phosphoenolpyruvate. Reaction R00341 (pckA), as in step 1 of module M00003.

[CMP-Pse5Ac7Ac biosynthesis, UDP-GlcNAc => CMP-Pse5Ac7Ac (module M01007, partly present)]
1) UDP-N-acetyl-alpha-D-glucosamine <=> UDP-2-acetamido-2,6-dideoxy-beta-L-arabino-hexos-4-ulose. UDP-N-acetyl-alpha-D-glucosamine <=> UDP-2-acetamido-2,6-dideoxy-beta-L-arabino-hexos-4-ulose + H2O (R09697, EC 4.2.1.115). Catalysed by UDP-N-acetylglucosamine 4,6-dehydratase: pseB (HYN49_00355).
2) UDP-2-acetamido-2,6-dideoxy-beta-L-arabino-hexos-4-ulose <=> UDP-4-amino-4,6-dideoxy-N-acetyl-beta-L-altrosamine. Reaction R09825. No gene is listed for this step.
3) UDP-4-amino-4,6-dideoxy-N-acetyl-beta-L-altrosamine <=> UDP-2,4-bis(acetamido)-2,4,6-trideoxy-beta-L-altropyranose. Reaction R09842. No gene is listed for this step.
4) UDP-2,4-bis(acetamido)-2,4,6-trideoxy-beta-L-altropyranose <=> 2,4-Bis(acetamido)-2,4,6-trideoxy-beta-L-altropyranose. UDP-2,4-bis(acetamido)-2,4,6-trideoxy-beta-L-altropyranose + H2O <=> 2,4-Bis(acetamido)-2,4,6-trideoxy-beta-L-altropyranose + UDP (R09834, EC 3.6.1.57). Catalysed by UDP-2,4-diacetamido-2,4,6-trideoxy-beta-L-altropyranose hydrolase: pseG (HYN49_00325).
5) 2,4-Bis(acetamido)-2,4,6-trideoxy-beta-L-altropyranose <=> Pseudaminic acid. 2,4-Bis(acetamido)-2,4,6-trideoxy-beta-L-altropyranose + Phosphoenolpyruvate + H2O <=> Pseudaminic acid + Orthophosphate (R09841, EC 2.5.1.97). Catalysed by pseudaminic acid synthase: pseI (HYN49_00315).
